One subsystem of AGORA2 Staphylococcus aureus ST228 16035, a genome-scale metabolic model of Staphylococcus aureus ST228 16035, version 2.01: 9 reactions and 8 genes.

1. 6-phospho-beta-galactosidase, EC 3.2.1.85
   H2O + Lactose 6-phosphate <=> 6-Phospho-D-galactose + D-glucose  (cytosol)

2. 6-phospho-beta-galactosidase, EC 3.2.1.85
   H2O + Lactose 6-phosphate <=> 6-Phospho-D-galactose + beta D-glucose  (cytosol)
   Genes: Staphylococcus_aureus_ST228_16035__.RAST.CDS.2035

3. galactose-6-phosphate isomerase, EC 5.3.1.26
   6-Phospho-D-galactose <=> D-Tagatose 6-phosphate  (cytosol)
   Genes: Staphylococcus_aureus_ST228_16035__.RAST.CDS.2041 or Staphylococcus_aureus_ST228_16035__.RAST.CDS.2040

4. Galactitol-1-phosphate dehydrogenase, EC 1.1.1.251
   Galactitol 1-phosphate + NAD+ <=> H+ + NADH + D-Tagatose 6-phosphate  (cytosol)
   Genes: Staphylococcus_aureus_ST228_16035__.RAST.CDS.219

5. Galactokinase, EC 2.7.1.6
   ATP + D-Galactose => ADP + D-galactopyranose 1-phosphate + H+  (cytosol)

6. UDPglucose-Hexose-1-Phosphate Uridylyltransferase, EC 2.7.7.12
   D-galactopyranose 1-phosphate + UDPglucose <=> D-Glucose 1-phosphate + UDP-D-galactose(2-)  (cytosol)

7. UTP-Glucose-1-Phosphate Uridylyltransferase, EC 2.7.7.9
   D-Glucose 1-phosphate + H+ + UTP <=> Diphosphate + UDPglucose  (cytosol)
   Genes: Staphylococcus_aureus_ST228_16035__.RAST.CDS.2350

8. UDPglucose 4-Epimerase, EC 5.1.3.2
   UDPglucose <=> UDP-D-galactose(2-)  (cytosol)
   Genes: Staphylococcus_aureus_ST228_16035__.RAST.CDS.133 or Staphylococcus_aureus_ST228_16035__.RAST.CDS.99

9. Tagatose-bisphosphate aldolase, EC 4.1.2.40
   D-Tagatose 1,6-biphosphate <=> Dihydroxyacetone phosphate + Glyceraldehyde 3-phosphate  (cytosol)
   Genes: Staphylococcus_aureus_ST228_16035__.RAST.CDS.2038

Subsystem: Galactose metabolism